One subsystem of 1496.5622.PATRIC.KEGGprot.bhi (csbl/cdifficile_diet_interactions), a genome-scale metabolic model of an organism or community that the file does not name: 20 reactions and 38 genes.
The model file names no subsystems; reactions are grouped by the subsystem or pathway that their identifiers have in BiGG, VMH, KEGG or MetaCyc, so a group may be only a fragment of its pathway.
Gene identifiers with a prefix, such as pdc:CDIF630_00615, appear to be sequence matches in KEGG and can belong to other species.

1. 2-Oxosuccinamate amidohydrolase, EC 3.5.1.-, 3.5.1.3
   2-Oxosuccinamate + H2O <-> Oxaloacetate + NH3  (cytosol)
   Genes: pdc:CDIF630_00615 or pdc:CDIF630_03000

2. 2-Oxoglutaramate amidohydrolase, EC 3.5.1.-, 3.5.1.111, 3.5.1.3
   2-Oxoglutaramate + H2O <-> NH3 + 2-Oxoglutarate  (cytosol)
   Genes: pdc:CDIF630_00615 or pdc:CDIF630_03000

3. GOGAT, EC 1.4.1.13
   NADP + 2 L-Glutamate <-> NADPH + 2-Oxoglutarate + L-Glutamine + H+  (cytosol)
   Genes: phx:KGNDJEFE_01414 or cdf:CD630_15370

4. Glutamate Dehydrogenase 2, EC 1.4.1.3, 1.4.1.4
   H2O + NADP + L-Glutamate <-> NADPH + NH3 + 2-Oxoglutarate + H+  (cytosol)
   Genes: phx:KGNDJEFE_01414 or cdf:CD630_15370 or mbj:KQ51_01037

5. L-Glutamate:NAD+ oxidoreductase (deaminating), EC 1.4.1.2, 1.4.1.3, 1.4.1.4
   H2O + NAD + L-Glutamate <-> NADH + NH3 + 2-Oxoglutarate + H+  (cytosol)
   Genes: cdf:CD630_01790

6. Gaba Transaminase, EC 2.6.1.19
   GABA + 2-Oxoglutarate <-> L-Glutamate + 4-Oxobutanoate  (cytosol)
   Genes: cdf:CD630_21580

7. Glutamate-Ammonia Ligase, EC 6.3.1.2
   ATP + NH3 + L-Glutamate -> ADP + Phosphate + L-Glutamine + H+  (cytosol)
   Genes: cdf:CD630_13430

8. GLUN, EC 3.5.1.2, 3.5.1.38, 6.3.5.4
   H2O + L-Glutamine -> NH3 + L-Glutamate  (cytosol)
   Genes: haxi:HAALTHF_04080n or cdf:CD630_35880 or cdf:CD630_05580 or cdf:CD630_35910 or ctc:CTC_01706 or cdf:CD630_35890 or hht:F506_08165 or cdc:CD196_3382

9. Glucosamine--Fructose-6-Phosphate Aminotransferase (Isomerizing), EC 2.6.1.16
   L-Glutamine + D-fructose-6-phosphate <-> L-Glutamate + D-Glucosamine phosphate  (cytosol)
   Genes: mas:Mahau_0167 or bprl:CL2_10100 or cdc:CD196_0132

10. AS, EC 6.3.5.4
   H2O + ATP + L-Aspartate + L-Glutamine -> PPi + AMP + L-Glutamate + 2 H+ + L-Asparagine  (cytosol)
   Genes: cdf:CD630_16320 or cdf:CD630_03910 or cdc:CD196_0376

11. ASNN, EC 3.5.1.1, 3.5.1.38
   L-Asparagine + H2O -> NH3 + L-Aspartate  (cytosol)
   Genes: lec:LGMK_02530 or hht:F506_08165 or oan:Oant_0630 or cdf:CD630_25160 or frc:KX01_641

12. L-Aspartate 4-Carboxy-Lyase (L-Alanine-Forming), EC 4.1.1.12
   L-Aspartate + H+ -> CO2 + L-Alanine  (cytosol)
   Genes: cdf:CD630_25150

13. L-Alanine:NAD+ oxidoreductase (deaminating), EC 1.4.1.1
   L-Alanine + H2O + NAD <-> Pyruvate + NADH + NH3 + H+  (cytosol)
   Genes: meq:MSWHS_0874

14. Alanine--Glyoxylate Aminotransferase, EC 2.6.1.44
   L-Alanine + Glyoxalate <-> Pyruvate + Glycine  (cytosol)
   Genes: cex:CSE_12940 or pcl:Pcal_1612

15. L-Aspartate ammonia-lyase, EC 3.5.1.38, 4.3.1.1
   L-Aspartate <-> NH3 + Fumarate  (cytosol)
   Genes: slr:L21SP2_1966 or caby:Cabys_2095

16. 2-(Nomega-L-arginino)succinate arginine-lyase (fumarate-forming), EC 4.3.2.1
   L-Argininosuccinate <-> L-Arginine + Fumarate  (cytosol)
   Genes: cdf:CD630_25000

17. ARGSS, EC 6.3.4.5
   ATP + L-Aspartate + Citrulline -> L-Argininosuccinate + PPi + AMP + 2 H+  (cytosol)
   Genes: cdf:CD630_17850

18. Aspartate Racemase, EC 5.1.1.13
   L-Aspartate <-> D-Aspartate  (cytosol)
   Genes: cdc:CD196_2111 or cdc:CD196_1898

19. L-ASPARTATE-OXIDASE-RXN, EC 1.4.3.16, 1.4.3.2
   H2O + O2 + L-Aspartate -> NH3 + H2O2 + Oxaloacetate  (cytosol)
   Genes: cdf:CD630_23710

20. L-Aspartate:ammonia ligase (AMP-forming), EC 6.3.1.1, 6.3.5.4
   ATP + NH3 + L-Aspartate -> PPi + AMP + 2 H+ + L-Asparagine  (cytosol)
   Genes: cdf:CD630_26950

Subsystem: Alanine, aspartate and glutamate metabolism